One subsystem of Path2Models BMID000000142100, a genome-scale metabolic model of Chlamydia psittaci C19/98: 15 reactions and 10 genes.
The model assigns no subsystems; reactions are grouped by the KEGG pathway of their KEGG reaction, so a group may be only a fragment of its pathway. Arrows are two-way because the pipeline did not curate directions.

- D-fructofuranose 1,6-bisphosphate(4-) ⇌ D-glyceraldehyde 3-phosphate + glycerone phosphate in the intracellular. D-fructose-1,6-bisphosphate D-glyceraldehyde-3-phosphate-lyase (glycerone-phosphate-forming) (EC 4.1.2.13), encoded by CPS0C_0550. KEGG R01068, R01070.
- H(+) + NADH(2-) + 3-phosphonato-D-glyceroyl phosphate(4-) ⇌ D-glyceraldehyde 3-phosphate + NAD(+) + phosphate in the intracellular. D-glyceraldehyde-3-phosphate:NAD+ oxidoreductase (phosphorylating) (EC 1.2.1.12, 1.2.1.13, 1.2.1.59), encoded by CPS0C_0131. KEGG R01061.
- glycerone phosphate ⇌ D-glyceraldehyde 3-phosphate in the intracellular. D-glyceraldehyde-3-phosphate aldose-ketose-isomerase (EC 5.3.1.1), encoded by CPS0C_0346. KEGG R01015.
- sedoheptulose 7-phosphate(2-) + D-glyceraldehyde 3-phosphate ⇌ D-xylulose 5-phosphate(2-) + D-ribose 5-phosphate in the intracellular. Sedoheptulose-7-phosphate:D-glyceraldehyde-3-phosphate glycolaldehyde transferase (EC 2.2.1.1), encoded by CPS0C_0940. KEGG R01641.
- D-ribulose 5-phosphate(2-) ⇌ D-ribose 5-phosphate in the intracellular. D-ribose-5-phosphate aldose-ketose-isomerase (EC 5.3.1.20, 5.3.1.6), encoded by CPS0C_0691. KEGG R01056.
- D-xylulose 5-phosphate(2-) ⇌ D-ribulose 5-phosphate(2-) in the intracellular. D-Ribulose-5-phosphate 3-epimerase (EC 5.1.3.1), encoded by CPS0C_0606. KEGG R01529.
- D-xylulose 5-phosphate(2-) + D-erythrose 4-phosphate(2-) ⇌ D-glyceraldehyde 3-phosphate + beta-D-fructofuranose 6-phosphate(2-) in the intracellular. D-Fructose 6-phosphate:D-glyceraldehyde-3-phosphate glycolaldehyde transferase (EC 2.2.1.1), encoded by CPS0C_0940. KEGG R01067, R01830.
- H(+) + 3-phosphonato-D-glyceroyl phosphate(4-) + NADPH ⇌ NADP(+) + D-glyceraldehyde 3-phosphate + phosphate in the intracellular. D-glyceraldehyde-3-phosphate:NADP+ oxidoreductase (phosphorylating) (EC 1.2.1.13, 1.2.1.59), encoded by CPS0C_0131. KEGG R01063.
- H(+) + oxaloacetate + NADPH ⇌ NADP(+) + (S)-malate in the intracellular. (S)-malate:NADP+ oxidoreductase (EC 1.1.1.299, 1.1.1.82), encoded by CPS0C_0797. KEGG R00343.
- H(+) + NADH(2-) + oxaloacetate ⇌ NAD(+) + (S)-malate in the intracellular. (S)-malate:NAD+ oxidoreductase (EC 1.1.1.299, 1.1.1.37, 1.1.1.38), encoded by CPS0C_0797. KEGG R00342.
- H2O + D-fructofuranose 1,6-bisphosphate(4-) ⇌ beta-D-fructofuranose 6-phosphate(2-) + phosphate in the intracellular. D-Fructose-1,6-bisphosphate 1-phosphohydrolase (EC 3.1.3.11), encoded by CPS0C_0660. KEGG R00762, R04780.
- D-erythrose 4-phosphate(2-) + glycerone phosphate ⇌ sedoheptulose 1,7-bisphosphate(4-) in the intracellular. Sedoheptulose 1,7-bisphosphate D-glyceraldehyde-3-phosphate-lyase (EC 4.1.2.-, 4.1.2.13), encoded by CPS0C_0550. KEGG R01829.
- 3-phosphonato-D-glyceroyl phosphate(4-) + ADP ⇌ 3-phospho-D-glycerate + ATP in the intracellular. ATP:3-phospho-D-glycerate 1-phosphotransferase (EC 2.7.2.3), encoded by CPS0C_0074. KEGG R01512.
- CO(2) + ADP + phosphoenolpyruvate ⇌ ATP + oxaloacetate in the intracellular. ATP:oxaloacetate carboxy-lyase (transphosphorylating;phosphoenolpyruvate-forming) (EC 4.1.1.49), encoded by CPS0C_0988. KEGG R00341.
- H(+) + oxaloacetate + phosphate ⇌ CO(2) + H2O + phosphoenolpyruvate in the intracellular. phosphate:oxaloacetate carboxy-lyase (adding phosphate;phosphoenolpyruvate-forming) (EC 4.1.1.31), encoded by CPS0C_0988. KEGG R00345.

Subsystem: Carbon fixation in photosynthetic organisms